# Metabolic pathways - Bradyrhizobium betae (part 7 of 10)
KEGG pathway bbet01100
Organism: Bradyrhizobium betae (Prokaryotes > Bacteria > Alphaproteobacteria > Bradyrhizobium)
The steps and any description are KEGG's general ones. This genome's genes are matched to them by orthology.

[Further reactions]
Benzyl alcohol <=> Benzaldehyde. Benzyl alcohol + NAD+ <=> Benzaldehyde + NADH + H+ (R01763, EC 1.1.1.90). Catalysed by aryl-alcohol dehydrogenase: F8237_17790.
L-Arogenate <=> L-Phenylalanine. L-Arogenate <=> L-Phenylalanine + H2O + CO2 (R00691, EC 4.2.1.51, 4.2.1.91). Catalysed by cyclohexadienyl dehydratase: F8237_32535; prephenate dehydratase: F8237_19825.
Methanol <=> Formaldehyde. Methanol + 2 Ferricytochrome cL <=> Formaldehyde + 2 Ferrocytochrome cL + 2 H+ (R01146, EC 1.1.2.10). Catalysed by lanthanide-dependent methanol dehydrogenase: F8237_25290.
Thiosulfate <=> Tetrathionate. 2 Thiosulfate + 2 Ferricytochrome c <=> Tetrathionate + 2 Ferrocytochrome c (R00029, EC 1.8.2.2). Catalysed by thiosulfate dehydrogenase: F8237_21285, F8237_34425, F8237_35445, F8237_35755.
GDP-4-dehydro-6-deoxy-D-mannose <=> GDP-L-fucose. GDP-L-fucose + NADP+ <=> GDP-4-dehydro-6-deoxy-D-mannose + NADPH + H+ (R05692, EC 1.1.1.271). Catalysed by GDP-L-fucose synthase: F8237_26450, F8237_29035.
Hexadecanoic acid <=> Palmitoyl-CoA. ATP + Hexadecanoic acid + CoA <=> AMP + Palmitoyl-CoA + Diphosphate (R01280, EC 6.2.1.3). Catalysed by long-chain-fatty-acid---CoA ligase: F8237_05330, F8237_11780, F8237_11920, F8237_13410, F8237_19190, pimA (F8237_19760), F8237_26490.
Ubiquinone + NADH + H+ => Ubiquinol + NAD+. Ubiquinone + NADH + H+ + 4 H+ <=> Ubiquinol + NAD+ + 4 H+ (R11945, EC 7.1.1.2). Catalysed by NADH-quinone oxidoreductase subunit A: F8237_31135; NADH-quinone oxidoreductase subunit B: F8237_31140; NADH-quinone oxidoreductase subunit C: F8237_31145; NADH-quinone oxidoreductase subunit D: F8237_31150; NADH-quinone oxidoreductase subunit E: nuoE (F8237_31160); NADH-quinone oxidoreductase subunit F: nuoF (F8237_31170); NADH-quinone oxidoreductase subunit G: F8237_31175; NADH-quinone oxidoreductase subunit H: nuoH (F8237_31180); NADH-quinone oxidoreductase subunit I: nuoI (F8237_31185); NADH-quinone oxidoreductase subunit J: F8237_31190; NADH-quinone oxidoreductase subunit K: nuoK (F8237_31195); NADH-quinone oxidoreductase subunit L: nuoL (F8237_31200); NADH-quinone oxidoreductase subunit M: F8237_31205; NADH-quinone oxidoreductase subunit N: nuoN (F8237_31210).
D-Ribose 5-phosphate <=> 5-Phospho-alpha-D-ribose 1-diphosphate. ATP + D-Ribose 5-phosphate <=> AMP + 5-Phospho-alpha-D-ribose 1-diphosphate (R01049, EC 2.7.6.1). Catalysed by ribose-phosphate pyrophosphokinase: prs (F8237_04495), F8237_09925.
Thiosulfate <=> Sulfate. Thiosulfate + 5 H2O + 8 Ferricytochrome c <=> 2 Sulfate + 8 Ferrocytochrome c + 10 H+ (R10151). Catalysed by L-cysteine S-thiosulfotransferase: soxA (F8237_06290), soxA (F8237_13330); L-cysteine S-thiosulfotransferase: soxX (F8237_06275), soxX (F8237_13315); S-sulfosulfanyl-L-cysteine sulfohydrolase: soxB (F8237_13340), soxB (F8237_34490), F8237_35435, F8237_35745; sulfane dehydrogenase subunit SoxC: soxC (F8237_24090); sulfur-oxidizing protein SoxY: F8237_06280, soxY (F8237_13320), F8237_25370; sulfur-oxidizing protein SoxZ: soxZ (F8237_06285), soxZ (F8237_13325); S-disulfanyl-L-cysteine oxidoreductase SoxD: F8237_24095.
Hydrogen sulfide <=> Sulfur. Hydrogen sulfide + 2 Ferricytochrome c <=> Sulfur + 2 Ferrocytochrome c + 2 H+ (R09499, EC 1.8.2.3). Catalysed by sulfide dehydrogenase [flavocytochrome c] flavoprotein chain: F8237_06270.
2-Oxoadipate <=> Glutaryl-CoA. 2-Oxoadipate + CoA + NAD+ <=> Glutaryl-CoA + CO2 + NADH + H+ (R01933, EC 1.2.1.-). Catalysed by dihydrolipoyl dehydrogenase: F8237_16345, lpdA; 2-oxoglutarate dehydrogenase E2 component (dihydrolipoamide succinyltransferase): odhB.
3-Dehydroshikimate <=> 3,4-Dihydroxybenzoate. 3-Dehydroshikimate <=> 3,4-Dihydroxybenzoate + H2O (R01627, EC 4.2.1.118). Catalysed by 3-dehydroshikimate dehydratase: F8237_13125.
6-Deoxy-6-sulfo-D-fructose <=> 6-Deoxy-6-sulfo-D-fructose 1-phosphate. ATP + 6-Deoxy-6-sulfo-D-fructose <=> ADP + 6-Deoxy-6-sulfo-D-fructose 1-phosphate (R10970, EC 2.7.1.184). Catalysed by sulfofructose kinase: F8237_12565.
Malonyl-[acyl-carrier protein] + Hexadecanoyl-[acp] <=> 3-Oxostearoyl-[acp]. Hexadecanoyl-[acp] + Malonyl-[acyl-carrier protein] <=> 3-Oxostearoyl-[acp] + Acyl-carrier protein + CO2 (R07762, EC 2.3.1.179, 2.3.1.41). Catalysed by 3-oxoacyl-[acyl-carrier-protein] synthase I: fabB; 3-oxoacyl-[acyl-carrier-protein] synthase II: fabF, F8237_03200.
3-Oxostearoyl-[acp] <=> (3R)-3-Hydroxyoctadecanoyl-[acyl-carrier protein]. 3-Oxostearoyl-[acp] + NADPH + H+ <=> (3R)-3-Hydroxyoctadecanoyl-[acyl-carrier protein] + NADP+ (R07763, EC 1.1.1.100). Catalysed by 3-oxoacyl-[acyl-carrier protein] reductase: fabG, F8237_01495, F8237_06230, F8237_11090, F8237_12155, F8237_19400, F8237_19435, F8237_20205, F8237_20210, F8237_23335, F8237_28130.
(3R)-3-Hydroxyoctadecanoyl-[acyl-carrier protein] <=> (2E)-Octadecenoyl-[acp]. (3R)-3-Hydroxyoctadecanoyl-[acyl-carrier protein] <=> (2E)-Octadecenoyl-[acp] + H2O (R07764, EC 2.3.1.-, 4.2.1.-). Catalysed by 3-hydroxyacyl-[acyl-carrier-protein] dehydratase: F8237_03190, fabZ.
(2E)-Octadecenoyl-[acp] <=> Octadecanoyl-[acyl-carrier protein]. (2E)-Octadecenoyl-[acp] + NADH + H+ <=> Octadecanoyl-[acyl-carrier protein] + NAD+ (R07765, EC 1.3.1.9). Catalysed by enoyl-[acyl-carrier protein] reductase I: fabI.
Retinol <=> Retinal. Retinol + NAD+ <=> Retinal + NADH + H+ (R02124, EC 1.1.1.1). Catalysed by S-(hydroxymethyl)glutathione dehydrogenase / alcohol dehydrogenase: F8237_19340, F8237_25280; alcohol dehydrogenase, propanol-preferring: F8237_01130, F8237_06075, F8237_26105, adhP (F8237_28030).
CoA <=> Acyl-carrier protein. CoA + Apo-[acyl-carrier protein] <=> Adenosine 3',5'-bisphosphate + Acyl-carrier protein (R01625, EC 2.7.8.7, 2.7.8.-). Catalysed by holo-[acyl-carrier protein] synthase: F8237_30545; 4'-phosphopantetheinyl transferase: F8237_08590.
Pantetheine 4'-phosphate <=> Dephospho-CoA. Dephospho-CoA + H2O <=> Pantetheine 4'-phosphate + AMP (R03036, EC 3.6.1.9). Catalysed by nucleoside triphosphate diphosphatase: mazG (F8237_33510).
Acetyl-CoA <=> Malonyl-CoA. Malonyl-CoA <=> Acetyl-CoA + CO2 (R00233, EC 4.1.1.9). Catalysed by malonyl-CoA decarboxylase: F8237_23080.
Acetoacetyl-CoA <=> Acetoacetate. Succinyl-CoA + Acetoacetate <=> Succinate + Acetoacetyl-CoA (R00410, EC 2.8.3.5). Catalysed by 3-oxoacid CoA-transferase subunit A: F8237_21010; 3-oxoacid CoA-transferase subunit B: F8237_21015.
Acetoacetyl-CoA <=> Acetoacetate. ATP + Acetoacetate + CoA <=> AMP + Diphosphate + Acetoacetyl-CoA (R01357, EC 6.2.1.16). Catalysed by acetoacetyl-CoA synthetase: F8237_32235.
Acetoacetyl-CoA <=> (S)-3-Hydroxybutanoyl-CoA. (S)-3-Hydroxybutanoyl-CoA + NADP+ <=> Acetoacetyl-CoA + NADPH + H+ (R01976, EC 1.1.1.157). Catalysed by 3-hydroxybutyryl-CoA dehydrogenase: F8237_11440, F8237_25235, F8237_26015.
(S)-3-Hydroxybutanoyl-CoA <=> (R)-3-Hydroxybutanoyl-CoA (R03276, EC 5.1.2.3). Catalysed by 3-hydroxyacyl-CoA dehydrogenase / enoyl-CoA hydratase / 3-hydroxybutyryl-CoA epimerase: F8237_07790, F8237_18785.
(R)-3-Hydroxybutanoyl-CoA <=> Poly-beta-hydroxybutyrate. n (R)-3-Hydroxybutanoyl-CoA <=> Poly-beta-hydroxybutyrate + n CoA (R04254, EC 2.3.1.304). Catalysed by poly[(R)-3-hydroxyalkanoate] polymerase subunit PhaC: F8237_05665, F8237_26090, phaC (F8237_34240).
Poly-beta-hydroxybutyrate <=> (R)-3-((R)-3-Hydroxybutanoyloxy)butanoate. Poly-beta-hydroxybutyrate + H2O <=> Poly[(R)-3-hydroxybutanoate]x + (R)-3-((R)-3-Hydroxybutanoyloxy)butanoate (R05118, EC 3.1.1.75). Catalysed by poly(3-hydroxybutyrate) depolymerase: F8237_13815, phaZ (F8237_23160).
3-Oxopropanoate <=> beta-Alanine. L-Alanine + 3-Oxopropanoate <=> Pyruvate + beta-Alanine (R00907, EC 2.6.1.18). Catalysed by beta-alanine--pyruvate transaminase: F8237_08665.
Methylmalonate <=> (R)-Methylmalonyl-CoA. Methylmalonate + CoA + ATP <=> (R)-Methylmalonyl-CoA + AMP + Diphosphate (R03383, EC 6.2.1.-). Catalysed by malonyl-CoA/methylmalonyl-CoA synthetase: F8237_16040.
Propanoyl-CoA <=> 2-Methylacetoacetyl-CoA. Propanoyl-CoA + Acetyl-CoA <=> CoA + 2-Methylacetoacetyl-CoA (R00927, EC 2.3.1.16). Catalysed by acetyl-CoA acyltransferase: F8237_09635, F8237_11195, F8237_35130.
2-Chloro-3-oxoadipate <=> 2,5-Dichloro-4-oxohex-2-enedioate. 2,5-Dichloro-4-oxohex-2-enedioate + 2 NADH + 2 H+ <=> 2-Chloro-3-oxoadipate + Hydrochloric acid + 2 NAD+ (R06848, EC 1.3.1.32). Catalysed by maleylacetate reductase: F8237_03670, F8237_13405, F8237_35240.
2,5-Dichloro-4-oxohex-2-enedioate <=> 2,5-Dichloro-carboxymethylenebut-2-en-4-olide. 2,5-Dichloro-carboxymethylenebut-2-en-4-olide + H2O <=> 2,5-Dichloro-4-oxohex-2-enedioate (R06835, EC 3.1.1.45). Catalysed by carboxymethylenebutenolidase: F8237_22490.
Fumarate <=> L-Aspartate. L-Aspartate <=> Fumarate + Ammonia (R00490, EC 4.3.1.1). Catalysed by aspartate ammonia-lyase: F8237_11740.
L-Glutamate <=> L-Glutamine. L-Glutamine + H2O <=> L-Glutamate + Ammonia (R00256, EC 3.5.1.2, 6.3.5.5). Catalysed by glutaminase: glsA (F8237_02155); carbamoyl-phosphate synthase large subunit: carB; carbamoyl-phosphate synthase small subunit: carA; phosphoribosylformylglycinamidine synthase subunit PurQ / glutaminase: purQ.
L-Glutamate <=> D-Glutamate (R00260, EC 5.1.1.3). Catalysed by glutamate racemase: F8237_27750.
2-Oxoglutarate <=> L-Glutamate. 2 L-Glutamate + NADP+ <=> L-Glutamine + 2-Oxoglutarate + NADPH + H+ (R00114, EC 1.4.1.13). Catalysed by glutamate synthase (NADPH) large chain: gltB; glutamate synthase (NADPH) small chain: F8237_10895.
L-Glutamate <=> (S)-1-Pyrroline-5-carboxylate. (S)-1-Pyrroline-5-carboxylate + NAD+ + 2 H2O <=> L-Glutamate + NADH + H+ (R00707, EC 1.2.1.88). Catalysed by RHH-type transcriptional regulator, proline utilization regulon repressor / proline dehydrogenase / delta 1-pyrroline-5-carboxylate dehydrogenase: putA.
Glyoxylate <=> 2-Hydroxy-3-oxopropanoate. 2 Glyoxylate <=> 2-Hydroxy-3-oxopropanoate + CO2 (R00013, EC 4.1.1.47). Catalysed by tartronate-semialdehyde synthase: gcl (F8237_04205).
Glyoxylate <=> Glycolate. Glycolate + NADP+ <=> Glyoxylate + NADPH + H+ (R00465, EC 1.1.1.79). Catalysed by glyoxylate/hydroxypyruvate reductase: F8237_20620, F8237_23150.
(4R)-4-Hydroxy-2-oxoglutarate <=> L-erythro-4-Hydroxyglutamate. L-erythro-4-Hydroxyglutamate + 2-Oxoglutarate <=> (4R)-4-Hydroxy-2-oxoglutarate + L-Glutamate (R05052, EC 2.6.1.1). Catalysed by aspartate aminotransferase: F8237_09730, F8237_22650.
L-erythro-4-Hydroxyglutamate <=> L-1-Pyrroline-3-hydroxy-5-carboxylate. L-1-Pyrroline-3-hydroxy-5-carboxylate + NAD+ + 2 H2O <=> L-erythro-4-Hydroxyglutamate + NADH + H+ (R04444, EC 1.2.1.88). Catalysed by RHH-type transcriptional regulator, proline utilization regulon repressor / proline dehydrogenase / delta 1-pyrroline-5-carboxylate dehydrogenase: putA.
L-erythro-4-Hydroxyglutamate <=> L-1-Pyrroline-3-hydroxy-5-carboxylate. L-1-Pyrroline-3-hydroxy-5-carboxylate + NADP+ + 2 H2O <=> L-erythro-4-Hydroxyglutamate + NADPH + H+ (R04445, EC 1.2.1.88). Catalysed by RHH-type transcriptional regulator, proline utilization regulon repressor / proline dehydrogenase / delta 1-pyrroline-5-carboxylate dehydrogenase: putA.
L-erythro-4-Hydroxyglutamate <=> L-4-Hydroxyglutamate semialdehyde. L-erythro-4-Hydroxyglutamate + NADH + H+ <=> L-4-Hydroxyglutamate semialdehyde + NAD+ + H2O (R05051, EC 1.2.1.88). Catalysed by RHH-type transcriptional regulator, proline utilization regulon repressor / proline dehydrogenase / delta 1-pyrroline-5-carboxylate dehydrogenase: putA.
(4R)-4-Hydroxy-2-oxoglutarate <=> L-erythro-4-Hydroxyglutamate. D-Aspartate + (4R)-4-Hydroxy-2-oxoglutarate <=> Oxaloacetate + L-erythro-4-Hydroxyglutamate (R05053, EC 2.6.1.21). Catalysed by D-alanine transaminase: F8237_10630.
Glyoxylate <=> Glycolate. Glycolate + Acceptor <=> Glyoxylate + Reduced acceptor (R00476, EC 1.1.99.14). Catalysed by glycolate dehydrogenase FAD-linked subunit: F8237_10435; glycolate dehydrogenase FAD-binding subunit: F8237_10420; glycolate dehydrogenase iron-sulfur subunit: glcF.
L-Serine + Glyoxylate <=> Glycine + Hydroxypyruvate. L-Serine + Pyruvate <=> Hydroxypyruvate + L-Alanine (R00585, EC 2.6.1.51). Catalysed by alanine-glyoxylate transaminase / serine-glyoxylate transaminase / serine-pyruvate transaminase: F8237_16710, F8237_26235.
Pyridoxine <=> Pyridoxine phosphate. ATP + Pyridoxine <=> ADP + Pyridoxine phosphate (R01909, EC 2.7.1.35). Catalysed by pyridoxine kinase: F8237_00500.
Hydroxypyruvate <=> 2-Hydroxy-3-oxopropanoate (R01394, EC 5.3.1.22). Catalysed by hydroxypyruvate isomerase: hyi (F8237_04200).
Glycine <=> L-2-Amino-3-oxobutanoic acid. Acetyl-CoA + Glycine <=> CoA + L-2-Amino-3-oxobutanoic acid (R00371, EC 2.3.1.29). Catalysed by glycine C-acetyltransferase: F8237_22110.
Glycine <=> L-Threonine. L-Threonine <=> Glycine + Acetaldehyde (R00751, EC 4.1.2.48). Catalysed by threonine aldolase: F8237_27725.
D-Threonine <=> Glycine. D-Threonine <=> Glycine + Acetaldehyde (R08195, EC 4.1.2.42). Catalysed by D-threonine aldolase: F8237_20440.
Oxaloacetate <=> Pyruvate. Oxaloacetate <=> Pyruvate + CO2 (R00217, EC 4.1.1.112). Catalysed by oxaloacetate decarboxylase: F8237_29990.
Pyruvate <=> (S)-Lactate. (S)-Lactate + 2 Ferricytochrome c <=> Pyruvate + 2 Ferrocytochrome c + 2 H+ (R00196, EC 1.1.2.3). Catalysed by L-lactate dehydrogenase (cytochrome): F8237_09695.
Acetate <=> Acetyl-CoA. ATP + Acetate + CoA <=> ADP + Acetyl-CoA + Orthophosphate (R00229, EC 6.2.1.13). Catalysed by acetate---CoA ligase (ADP-forming): F8237_12370.
Acetate <=> Acetyl adenylate. ATP + Acetate <=> Diphosphate + Acetyl adenylate (R00316, EC 6.2.1.1). Catalysed by acetyl-CoA synthetase: F8237_02065, F8237_09485, acs.
Acetyl adenylate <=> Acetyl-CoA. Acetyl adenylate + CoA <=> AMP + Acetyl-CoA (R00236, EC 6.2.1.1). Catalysed by acetyl-CoA synthetase: F8237_02065, F8237_09485, acs.
Acetaldehyde <=> Acetate. Acetaldehyde + NAD+ + H2O <=> Acetate + NADH + H+ (R00710, EC 1.2.1.3). Catalysed by aldehyde dehydrogenase (NAD+): F8237_03385, F8237_05905, F8237_10680, F8237_17795; alcohol / (R,R)-butanediol / aldehyde dehydrogenase: F8237_26800.
Methylphosphonate <=> alpha-D-Ribose 1-methylphosphonate 5-triphosphate. ATP + Methylphosphonate <=> alpha-D-Ribose 1-methylphosphonate 5-triphosphate + Adenine (R10185, EC 2.7.8.37). Catalysed by alpha-D-ribose 1-methylphosphonate 5-triphosphate synthase subunit PhnL: phnL (F8237_12180); alpha-D-ribose 1-methylphosphonate 5-triphosphate synthase subunit PhnI: F8237_12195; alpha-D-ribose 1-methylphosphonate 5-triphosphate synthase subunit PhnH: phnH (F8237_12200); alpha-D-ribose 1-methylphosphonate 5-triphosphate synthase subunit PhnG: phnG (F8237_12205).
alpha-D-Ribose 1-methylphosphonate 5-triphosphate <=> alpha-D-Ribose 1-methylphosphonate 5-phosphate. alpha-D-Ribose 1-methylphosphonate 5-triphosphate + H2O <=> alpha-D-Ribose 1-methylphosphonate 5-phosphate + Diphosphate (R10186, EC 3.6.1.63). Catalysed by alpha-D-ribose 1-methylphosphonate 5-triphosphate diphosphatase: F8237_12175, F8237_12240.
alpha-D-Ribose 1-methylphosphonate 5-phosphate <=> alpha-D-Ribose 1,2-cyclic phosphate 5-phosphate. alpha-D-Ribose 1-methylphosphonate 5-phosphate + S-Adenosyl-L-methionine + Reduced acceptor <=> alpha-D-Ribose 1,2-cyclic phosphate 5-phosphate + Methane + L-Methionine + 5'-Deoxyadenosine + Acceptor (R10204, EC 4.7.1.1). Catalysed by alpha-D-ribose 1-methylphosphonate 5-phosphate C-P lyase: F8237_12190.
alpha-D-Ribose 1,2-cyclic phosphate 5-phosphate <=> D-Ribose 1,5-bisphosphate. alpha-D-Ribose 1,2-cyclic phosphate 5-phosphate + H2O <=> D-Ribose 1,5-bisphosphate (R10205, EC 3.1.4.55). Catalysed by phosphoribosyl 1,2-cyclic phosphate phosphodiesterase: F8237_32935.
D-Ribose 1,5-bisphosphate <=> 5-Phospho-alpha-D-ribose 1-diphosphate. D-Ribose 1,5-bisphosphate + ATP <=> 5-Phospho-alpha-D-ribose 1-diphosphate + ADP (R06836, EC 2.7.4.23). Catalysed by ribose 1,5-bisphosphokinase: phnN (F8237_12170).
Pyruvate <=> (R)-Lactate. (R)-Lactate + 2 Ferricytochrome c <=> Pyruvate + 2 Ferrocytochrome c + 2 H+ (R00197, EC 1.1.2.4). Catalysed by D-lactate dehydrogenase (cytochrome): F8237_03690, F8237_23990.
Acetyl phosphate <=> Acetate. Acetyl phosphate + H2O <=> Acetate + Orthophosphate (R00317, EC 3.6.1.7). Catalysed by acylphosphatase: F8237_29995.
Pyruvate <=> L-Cysteine. L-Cysteine + H2O <=> Hydrogen sulfide + Pyruvate + Ammonia (R00782, EC 4.4.1.13, 4.4.1.28). Catalysed by cysteine-S-conjugate beta-lyase: metC; L-cysteine desulfidase: F8237_17150.
L-Cystine <=> Thiocysteine. L-Cystine + H2O <=> Pyruvate + Ammonia + Thiocysteine (R02408, EC 4.4.1.13). Catalysed by cysteine-S-conjugate beta-lyase: metC.
L-Cysteate <=> 3-Sulfopyruvate. L-Cysteate + 2-Oxoglutarate <=> 3-Sulfopyruvate + L-Glutamate (R02433, EC 2.6.1.1). Catalysed by aspartate aminotransferase: F8237_09730, F8237_22650.
Pyruvate <=> D-Alanine. D-Alanine + 2-Oxoglutarate <=> Pyruvate + D-Glutamate (R01148, EC 2.6.1.21). Catalysed by D-alanine transaminase: F8237_10630.
D-Alanine <=> D-Alanyl-D-alanine. ATP + 2 D-Alanine <=> ADP + Orthophosphate + D-Alanyl-D-alanine (R01150, EC 6.3.2.4). Catalysed by D-alanine-D-alanine ligase: F8237_09935, F8237_23755, F8237_24530.
Pyruvate <=> D-Alanine. D-Amino acid + Pyruvate <=> 2-Oxo acid + D-Alanine (R01344, EC 2.6.1.21). Catalysed by D-alanine transaminase: F8237_10630.
Pyruvate <=> Mercaptopyruvate. Mercaptopyruvate + Thioredoxin <=> Hydrogen sulfide + Pyruvate + Thioredoxin disulfide (R03105, EC 2.8.1.2). Catalysed by thiosulfate/3-mercaptopyruvate sulfurtransferase: F8237_07090, sseA (F8237_23230).
Pyruvate <=> Acetate. Pyruvate + Ubiquinone + H2O <=> Acetate + Ubiquinol + CO2 (R03145, EC 1.2.5.1). Catalysed by pyruvate dehydrogenase (quinone): poxB (F8237_09230).
3-Sulfinylpyruvate <=> 3-Sulfino-L-alanine. 3-Sulfino-L-alanine + 2-Oxoglutarate <=> 3-Sulfinylpyruvate + L-Glutamate (R02619, EC 2.6.1.1). Catalysed by aspartate aminotransferase: F8237_09730, F8237_22650.
L-Cysteine + [Enzyme]-cysteine <=> [Enzyme]-S-sulfanylcysteine. [Enzyme]-cysteine + L-Cysteine <=> [Enzyme]-S-sulfanylcysteine + L-Alanine (R07460, EC 2.8.1.7). Catalysed by cysteine desulfurase: F8237_00125.
Mercaptopyruvate <=> L-Cysteine. L-Cysteine + 2-Oxoglutarate <=> Mercaptopyruvate + Glutamate (R00896, EC 2.6.1.1). Catalysed by aspartate aminotransferase: F8237_09730, F8237_22650.
Phosphoenolpyruvate <=> Pyruvate. Nucleoside triphosphate + Pyruvate <=> NDP + Phosphoenolpyruvate (R02320, EC 2.7.1.40). Catalysed by pyruvate kinase: pyk.
Oxaloacetate <=> L-Aspartate. L-Aspartate + H2O + Oxygen <=> Oxaloacetate + Ammonia + Hydrogen peroxide (R00357, EC 1.4.3.16). Catalysed by L-aspartate oxidase: F8237_07165.
Glyoxylate <=> Glycolate. Glycolate + NAD+ <=> Glyoxylate + NADH + H+ (R00717, EC 1.1.1.26). Catalysed by glyoxylate reductase: F8237_14745.
2-Oxoglutarate <=> Succinyl-CoA. 2-Oxoglutarate + CoA + NAD+ <=> Succinyl-CoA + CO2 + NADH + H+ (R08549, EC 1.2.1.105). Catalysed by 2-oxoglutarate dehydrogenase E1 component: F8237_16330; dihydrolipoyl dehydrogenase: F8237_16345, lpdA; 2-oxoglutarate dehydrogenase E2 component (dihydrolipoamide succinyltransferase): odhB.
D-Glutamate <=> D-Glutamine. D-Glutamine + H2O <=> D-Glutamate + Ammonia (R01579, EC 3.5.1.2). Catalysed by glutaminase: glsA; phosphoribosylformylglycinamidine synthase subunit PurQ / glutaminase: purQ.
(3S)-Citramalyl-CoA <=> (S)-2-Methylmalate. Succinyl-CoA + (S)-2-Methylmalate <=> Succinate + (3S)-Citramalyl-CoA (R03154, EC 2.8.3.22). Catalysed by itaconate CoA-transferase: F8237_09015.
Succinate semialdehyde <=> 2,4-Dihydroxyhept-2-enedioate. Succinate semialdehyde + Pyruvate <=> 2,4-Dihydroxyhept-2-enedioate (R01647, EC 4.1.2.52). Catalysed by 4-hydroxy-2-oxoheptanedioate aldolase: F8237_05210, F8237_27745.
2-Hydroxy-6-oxoocta-2,4,7-trienoate <=> 3-Vinylcatechol. 3-Vinylcatechol + Oxygen <=> 2-Hydroxy-6-oxoocta-2,4,7-trienoate (R05404, EC 1.13.11.2). Catalysed by catechol 2,3-dioxygenase: F8237_09175, F8237_13285.
2-Methylpropanoyl-CoA <=> 2-Methylprop-2-enoyl-CoA. 2-Methylpropanoyl-CoA + Acceptor <=> 2-Methylprop-2-enoyl-CoA + Reduced acceptor (R02661, EC 1.3.8.7). Catalysed by acyl-CoA dehydrogenase: F8237_02905, F8237_05090, F8237_05350, F8237_05385, F8237_09010, F8237_09150, F8237_13470, F8237_13570, F8237_17570, F8237_17900, F8237_22765, F8237_24870, F8237_29205.
2-Methylprop-2-enoyl-CoA <=> (S)-3-Hydroxyisobutyryl-CoA. 2-Methylprop-2-enoyl-CoA + H2O <=> (S)-3-Hydroxyisobutyryl-CoA (R04224, EC 4.2.1.17). Catalysed by enoyl-CoA hydratase: F8237_04865; 3-hydroxyacyl-CoA dehydrogenase / enoyl-CoA hydratase / 3-hydroxybutyryl-CoA epimerase: F8237_07790, F8237_18785.
(S)-3-Hydroxyisobutyrate <=> (S)-Methylmalonate semialdehyde. (S)-3-Hydroxyisobutyrate + NAD+ <=> (S)-Methylmalonate semialdehyde + NADH + H+ (R05066, EC 1.1.1.31). Catalysed by 3-hydroxyisobutyrate dehydrogenase: mmsB (F8237_02070), F8237_08305.
(S)-Methylmalonate semialdehyde <=> Propanoyl-CoA. (S)-Methylmalonate semialdehyde + CoA + NAD+ <=> Propanoyl-CoA + CO2 + NADH + H+ (R00935, EC 1.2.1.27). Catalysed by malonate-semialdehyde dehydrogenase (acetylating) / methylmalonate-semialdehyde dehydrogenase: F8237_02085.
(S)-Methylmalonate semialdehyde <=> Methylmalonate. (S)-Methylmalonate semialdehyde + NAD+ + H2O <=> Methylmalonate + NADH + H+ (R03869, EC 1.2.1.3). Catalysed by aldehyde dehydrogenase (NAD+): F8237_03385, F8237_05905, F8237_10680, F8237_17795.
(S)-Methylmalonate semialdehyde <=> L-3-Aminoisobutanoate. L-Alanine + (S)-Methylmalonate semialdehyde <=> Pyruvate + L-3-Aminoisobutanoate (R04187, EC 2.6.1.18). Catalysed by beta-alanine--pyruvate transaminase: F8237_08665.
D-Phenylalanine <=> Phenylpyruvate. D-Phenylalanine + H2O + Quinone <=> Phenylpyruvate + Ammonia + Hydroquinone (R01374, EC 1.4.5.1). Catalysed by D-amino-acid dehydrogenase: F8237_08660, F8237_22660, F8237_28295.
Phenylpyruvate <=> 2-Hydroxyphenylacetate. Phenylpyruvate + Oxygen <=> 2-Hydroxyphenylacetate + CO2 (R01372, EC 1.13.11.27). Catalysed by 4-hydroxyphenylpyruvate dioxygenase: hppD.
D-Phenylalanine <=> Phenylpyruvate. D-Phenylalanine + 2-Oxoglutarate <=> Phenylpyruvate + D-Glutamate (R01582, EC 2.6.1.21). Catalysed by D-alanine transaminase: F8237_10630.
2-Phenylacetamide <=> Phenylacetic acid. 2-Phenylacetamide + H2O <=> Phenylacetic acid + Ammonia (R02540, EC 3.5.1.4). Catalysed by amidase: F8237_03930, F8237_05520, F8237_09210, F8237_17105, F8237_19345, F8237_23065.
Benzene-1,2,4-triol <=> 2-Maleylacetate. Benzene-1,2,4-triol + Oxygen <=> 2-Maleylacetate (R03891, EC 1.13.11.37). Catalysed by hydroxyquinol 1,2-dioxygenase: F8237_03685, F8237_06010.
Benzene-1,2,4-triol <=> 3-Hydroxy-cis,cis-muconate. Benzene-1,2,4-triol + Oxygen <=> 3-Hydroxy-cis,cis-muconate (R04061, EC 1.13.11.37). Catalysed by hydroxyquinol 1,2-dioxygenase: F8237_03685, F8237_06010.
2,5-Dihydroxybenzoate <=> Maleylpyruvate. 2,5-Dihydroxybenzoate + Oxygen <=> Maleylpyruvate (R02656, EC 1.13.11.4). Catalysed by gentisate 1,2-dioxygenase: gtdA (F8237_17940).
3-Fumarylpyruvate <=> Fumarate + Pyruvate. 3-Fumarylpyruvate + H2O <=> Fumarate + Pyruvate (R01085, EC 3.7.1.20). Catalysed by fumarylpyruvate hydrolase: F8237_22725, F8237_26635.
L-Phenylalanine <=> 2-Phenylacetamide. L-Phenylalanine + Oxygen <=> 2-Phenylacetamide + CO2 (R00698, EC 1.11.1.21). Catalysed by catalase-peroxidase: katG (F8237_14705).
L-Phenylalanine <=> Phenethylamine. L-Phenylalanine <=> Phenethylamine + CO2 (R00699, EC 4.1.1.28). Catalysed by aromatic-L-amino-acid/L-tryptophan decarboxylase: F8237_27095.
L-Tyrosine + 3,4-Dihydroxy-L-phenylalanine <=> Dopaquinone. 3,4-Dihydroxy-L-phenylalanine + L-Tyrosine + Oxygen <=> Dopaquinone + 3,4-Dihydroxy-L-phenylalanine + H2O (R02078, EC 1.14.18.1). Catalysed by tyrosinase: F8237_32810.
Mandelonitrile <=> Prunasin. Prunasin + H2O <=> Mandelonitrile + D-Glucose (R02558, EC 3.2.1.21). Catalysed by beta-glucosidase: F8237_25460.
Prunasin <=> Amygdalin. Prunasin + D-Glucose <=> Amygdalin + H2O (R02985, EC 3.2.1.21). Catalysed by beta-glucosidase: F8237_25460.
Quercetin <=> Isoquercitrin. Isoquercitrin + H2O <=> Quercetin + beta-D-Glucose (R13065, EC 3.2.1.21). Catalysed by beta-glucosidase: F8237_25460.
Ferulate <=> Feruloyl-CoA. Ferulate + CoA + ATP <=> Feruloyl-CoA + Products of ATP breakdown (R05744, EC 6.2.1.34). Catalysed by trans-feruloyl-CoA synthase: F8237_11175, F8237_13155, F8237_13475, F8237_19630.
4-Coumaryl alcohol <=> p-Hydroxyphenyl lignin (R04007, EC 1.11.1.21). Catalysed by catalase-peroxidase: katG.
Coniferyl alcohol <=> Guaiacyl lignin (R02596, EC 1.11.1.21). Catalysed by catalase-peroxidase: katG.
Sinapyl alcohol <=> Syringyl lignin (R03919, EC 1.11.1.21). Catalysed by catalase-peroxidase: katG.
Itaconate <=> Itaconyl-CoA. ATP + Itaconate + CoA <=> ADP + Orthophosphate + Itaconyl-CoA (R02404, EC 6.2.1.5). Catalysed by succinyl-CoA synthetase alpha subunit: sucD; succinyl-CoA synthetase beta subunit: sucC.
Itaconate <=> Itaconyl-CoA. Succinyl-CoA + Itaconate <=> Succinate + Itaconyl-CoA (R02407, EC 2.8.3.-). Catalysed by itaconate CoA-transferase: F8237_09015.
D-Fructose 6-phosphate <=> D-Fructose 1,6-bisphosphate. Diphosphate + D-Fructose 6-phosphate <=> Orthophosphate + D-Fructose 1,6-bisphosphate (R00764, EC 2.7.1.90). Catalysed by ATP-dependent phosphofructokinase / diphosphate-dependent phosphofructokinase: F8237_05790.
GTP <=> GMP. GTP + H2O <=> GMP + Diphosphate (R00426, EC 3.6.1.9). Catalysed by nucleoside triphosphate diphosphatase: mazG.
GTP <=> Guanosine 3'-diphosphate 5'-triphosphate. ATP + GTP <=> AMP + Guanosine 3'-diphosphate 5'-triphosphate (R00429, EC 2.7.6.5). Catalysed by GTP diphosphokinase / guanosine-3',5'-bis(diphosphate) 3'-diphosphatase: F8237_30535.
Guanosine 3'-diphosphate 5'-triphosphate <=> Guanosine 3',5'-bis(diphosphate). Guanosine 3'-diphosphate 5'-triphosphate + H2O <=> Guanosine 3',5'-bis(diphosphate) + Orthophosphate (R03409, EC 3.6.1.11, 3.6.1.40). Catalysed by exopolyphosphatase / guanosine-5'-triphosphate,3'-diphosphate pyrophosphatase: ppx (F8237_01060), F8237_01665.
Guanosine 3',5'-bis(diphosphate) <=> GDP. Guanosine 3',5'-bis(diphosphate) + H2O <=> GDP + Diphosphate (R00336, EC 3.1.7.2). Catalysed by GTP diphosphokinase / guanosine-3',5'-bis(diphosphate) 3'-diphosphatase: F8237_30535; guanosine-3',5'-bis(diphosphate) 3'-pyrophosphohydrolase: F8237_20005.
GDP <=> GTP. GTP + Pyruvate <=> GDP + Phosphoenolpyruvate (R00430, EC 2.7.1.40). Catalysed by pyruvate kinase: pyk.
GTP <=> 3',5'-Cyclic GMP. GTP <=> 3',5'-Cyclic GMP + Diphosphate (R00434, EC 4.6.1.1). Catalysed by adenylate cyclase: F8237_06640, F8237_08235, F8237_08455, F8237_09070, F8237_10755, F8237_19215, F8237_28075, F8237_30645.
Guanine <=> GMP. GMP + Diphosphate <=> Guanine + 5-Phospho-alpha-D-ribose 1-diphosphate (R01229, EC 2.4.2.22). Catalysed by xanthine phosphoribosyltransferase: F8237_28225.
Xanthine <=> Xanthosine 5'-phosphate. Xanthosine 5'-phosphate + Diphosphate <=> Xanthine + 5-Phospho-alpha-D-ribose 1-diphosphate (R02142, EC 2.4.2.22). Catalysed by xanthine phosphoribosyltransferase: F8237_28225.
Xanthosine 5'-phosphate <=> Xanthosine. Xanthosine 5'-phosphate + H2O <=> Xanthosine + Orthophosphate (R02719, EC 3.1.3.5). Catalysed by 5'-nucleotidase: F8237_06565; 5'/3'-nucleotidase: surE.
dGTP <=> dGMP. dGTP + H2O <=> dGMP + Diphosphate (R01855, EC 3.6.1.-). Catalysed by XTP/dITP diphosphohydrolase: rdgB (F8237_15265).
dGTP <=> Deoxyguanosine. dGTP + H2O <=> Deoxyguanosine + Triphosphate (R01856, EC 3.1.5.1). Catalysed by dGTPase: F8237_31860.
Deoxyguanosine <=> dGMP. dGMP + H2O <=> Deoxyguanosine + Orthophosphate (R01968, EC 3.1.3.5, 3.1.3.89). Catalysed by 5'-nucleotidase: F8237_06565; 5'/3'-nucleotidase: surE; 5'-nucleotidase: F8237_07110.
Dihydrofolate <=> Folate. Dihydrofolate + NAD+ <=> Folate + NADH + H+ (R02235, EC 1.5.1.3). Catalysed by dihydrofolate reductase: F8237_24230.
Folate <=> Tetrahydrofolate. Tetrahydrofolate + 2 NAD+ <=> Folate + 2 NADH + 2 H+ (R00937, EC 1.5.1.3). Catalysed by dihydrofolate reductase: F8237_24230.
Tetrahydrofolate <=> 10-Formyltetrahydrofolate. 10-Formyltetrahydrofolate + H2O <=> Formate + Tetrahydrofolate (R00944, EC 3.5.1.10). Catalysed by formyltetrahydrofolate deformylase: purU (F8237_26515).
Folinic acid <=> 5,10-Methenyltetrahydrofolate. ATP + Folinic acid + H+ <=> ADP + Orthophosphate + 5,10-Methenyltetrahydrofolate (R02301, EC 6.3.3.2). Catalysed by 5-formyltetrahydrofolate cyclo-ligase: F8237_20410.
Tetrahydrofolate <=> 10-Formyltetrahydrofolate. L-Methionyl-tRNA + 10-Formyltetrahydrofolate <=> Tetrahydrofolate + N-Formylmethionyl-tRNA (R03940, EC 2.1.2.9). Catalysed by methionyl-tRNA formyltransferase: F8237_12480, F8237_32215.
